Vibrio_cholerae_O1_biovar_eltor_str._N16961_SEED_model (yw595/SEED): Sialic Acid Metabolism
Organism: Vibrio cholerae O1 biovar El Tor str. N16961
6 reactions and 5 genes.

1. Acetyl-CoA:D-glucosamine-1-phosphate N-acetyltransferase, EC 2.3.1.4
   Acetyl-CoA + D-Glucosamine1-phosphate -> CoA + H+ + N-Acetyl-D-glucosamine1-phosphate  (cytosol)
   Genes: peg.2729

2. UTP:N-acetyl-alpha-D-glucosamine-1-phosphate uridylyltransferase, EC 2.7.7.23
   UTP + N-Acetyl-D-glucosamine1-phosphate <-> PPi + UDP-N-acetylglucosamine  (cytosol)
   Genes: peg.2729

3. UDP-N-acetyl-D-glucosamine 2-epimerase, EC 5.1.3.14
   UDP-N-acetylglucosamine <-> UDP-N-acetyl-D-mannosamine  (cytosol)
   Genes: peg.4104

4. N-Acetyl-D-glucosamine 6-phosphate 2-epimerase, EC 5.1.3.9
   N-Acetyl-D-glucosamine 6-phosphate <-> N-Acetylmannosamine 6-phosphate  (cytosol)
   Genes: peg.1757

5. N-Acetylneuraminate pyruvate-lyase, EC 2.7.1.59, 4.1.3.3, 4.2.1.66
   Neu5Ac <-> Pyruvate + N-Acetyl-D-mannosamine  (cytosol)
   Genes: peg.1752

6. D-Glucosamine 1-phosphate 1,6-phosphomutase, EC 5.4.2.2
   D-Glucosamine1-phosphate <-> D-Glucosamine phosphate  (cytosol)
   Genes: peg.629

Genes: peg.2729, peg.1757, peg.4104, peg.1752, peg.629